One subsystem of Path2Models BMID000000142335, a genome-scale metabolic model of Mycobacterium tuberculosis 7199-99: 12 reactions and 11 genes.
The model assigns no subsystems; reactions are grouped by the KEGG pathway of their KEGG reaction, so a group may be only a fragment of its pathway. Arrows are two-way because the pipeline did not curate directions.

1. 4-(2-carboxyphenyl)-4-oxobutanoyl-CoA dehydratase (cyclizing), EC 4.1.3.36
   H2O + 1,4-dihydroxy-2-naphthoyl-CoA(4-) <=> H(+) + 4-(2'-carboxyphenyl)-4-oxobutyryl-CoA  (intracellular)
   Genes: MT7199_0562

2. O-Succinylbenzoate:CoA ligase (AMP-forming), EC 6.2.1.26
   diphosphate(3-) + AMP + 4-(2'-carboxyphenyl)-4-oxobutyryl-CoA <=> CoA + 2-succinatobenzoate + ATP  (intracellular)
   Genes: MT7199_0556

3. (1R,6R)-6-hydroxy-2-succinylcyclohexa-2,4-diene-1-carboxylate hydrolyase (2-succinylbenzoate-forming), EC 4.2.1.113
   2-succinatobenzoate + H2O <=> (1R,6R)-2-(3-carboxylatopropanoyl)-6-hydroxycyclohexa-2,4-diene-1-carboxylate  (intracellular)
   Genes: MT7199_0567

4. chorismate hydroxymutase, EC 5.4.4.2, 5.4.99.6
   chorismate(2-) <=> isochorismate(2-)  (intracellular)
   Genes: MT7199_3254 or MT7199_2417

5. 2-succinyl-5-enolpyruvyl-6-hydroxy-3-cyclohexene-1-carboxylate synthase, EC 2.2.1.9
   H(+) + 2-oxoglutarate + isochorismate(2-) <=> CO(2) + 2-succinyl-5-enolpyruvyl-6-hydroxy-3-cyclohexene-1-carboxylate  (intracellular)
   Genes: MT7199_0569

6. all-trans-polyprenyl diphosphate:1,4-dihydroxy-2-naphthoate polyprenyltransferase, EC 2.5.1.74
   1,4-dihydroxy-2-naphthoate + all-trans-Octaprenyl diphosphate <=> diphosphate(3-) + CO(2) + 2-Demethylmenaquinone  (intracellular)
   Genes: MT7199_0548

7. S-adenosyl-L-methione:demethylmenaquinone methyltransferase, EC 2.1.1.163
   H(+) + S-adenosyl-L-homocysteine + Menaquinone <=> S-adenosyl-L-methionine + 2-Demethylmenaquinone  (intracellular)
   Genes: MT7199_0572

8. R06859, EC 2.1.1.163
   H(+) + Phylloquinone + S-adenosyl-L-homocysteine <=> S-adenosyl-L-methionine + demethylphylloquinone  (intracellular)
   Genes: MT7199_0572

9. R06858, EC 2.5.1.-
   1,4-dihydroxy-2-naphthoate + Phytyl diphosphate <=> diphosphate(3-) + CO(2) + demethylphylloquinone  (intracellular)
   Genes: MT7199_0548

10. R08774, EC 2.1.1.201
   S-adenosyl-L-homocysteine + 2-Polyprenyl-3-methyl-6-methoxy-1,4-benzoquinone <=> S-adenosyl-L-methionine + 2-Polyprenyl-6-methoxy-1,4-benzoquinone  (intracellular)
   Genes: MT7199_0572

11. methyltransferase, EC 2.1.1.163, 2.1.1.201
   H(+) + S-adenosyl-L-homocysteine + 2-Octaprenyl-3-methyl-6-methoxy-1,4-benzoquinone <=> S-adenosyl-L-methionine + 6-methoxy-2-octaprenyl-1,4-benzoquinone  (intracellular)
   Genes: MT7199_0572

12. L-tyrosine:2-oxoglutarate aminotransferase, EC 2.6.1.1, 2.6.1.5, 2.6.1.57, 2.6.1.9
   2-oxoglutarate + L-tyrosine zwitterion <=> 3-(4-hydroxyphenyl)pyruvate + L-glutamate  (intracellular)
   Genes: MT7199_1620 or MT7199_2262 or MT7199_3841

Genes: MT7199_0562, MT7199_0556, MT7199_0567, MT7199_0569, MT7199_3254, MT7199_2417, MT7199_0572, MT7199_0548, MT7199_1620, MT7199_2262, MT7199_3841

Subsystem: Ubiquinone and other terpenoid-quinone biosynthesis